One subsystem of Model Exported from COBRA Toolbox (sybirg/S12_gem), a genome-scale metabolic model of an organism or community that the file does not name: 4 reactions and 4 genes.

- glycerone phosphate + NADH-P-OR-NOP + H+ -> sn-glycerol 3-phosphate + NAD(P)+ in the unknownCompartment1. glycerol-3-phosphate dehydrogenase, encoded by RPPX_RS00970.
- Acyl-[acyl-carrier protein] + sn-glycerol 3-phosphate -> Acyl carrier protein + ACYL-SN-GLYCEROL-3P in the unknownCompartment1. glycerol 3-phosphate acyltransferase;acyl-acp:sn-glycerol-3-phosphate 1-O-acyltransferase, encoded by RPPX_RS15320.
- Acyl-[acyl-carrier protein] + ACYL-SN-GLYCEROL-3P -> Acyl carrier protein + 1-acyl-2-hexadecenoyl-sn-glycero-3-phosphate in the unknownCompartment1. 1-acylglycerol-3-phosphate acyltransferase;lysophosphatidate acyltransferase;acyl-[acp]:1-acyl-sn-glycerol-3-phosphate 2-O-acyltransferase;1-acyl-sn-gylcerol-3-phosphate acyl transferase, encoded by RPPX_RS16685.
- CTP + 1-acyl-2-hexadecenoyl-sn-glycero-3-phosphate + H+ -> CDP-DAG + diphosphate in the unknownCompartment1. phosphatidate cytidylyltransferase;CTP:phosphatidate cytidyltransferase;CDP-diacylglycerol synthase, encoded by RPPX_RS15420.

Genes: RPPX_RS00970, RPPX_RS15420, RPPX_RS15320, RPPX_RS16685

Subsystem: CDP-diacylglycerol biosynthesis II